Glycerolipid metabolism in Staphylococcus aureus (strain MW2)
Subsystem of Path2Models BMID000000140984, a genome-scale metabolic model of Staphylococcus aureus (strain MW2). It holds 13 reactions and 15 genes.
The model assigns no subsystems; reactions are grouped by the KEGG pathway of their KEGG reaction, so a group may be only a fragment of its pathway. Arrows are two-way because the pipeline did not curate directions.

1. ATP:(R)-glycerate 3-phosphotransferase, EC 2.7.1.31
   H(+) + 3-phospho-D-glycerate + ADP <=> D-glycerate + ATP  (intracellular)
   Genes: MW0704 or MW2356

2. D-Glyceraldehyde:NAD+ oxidoreductase, EC 1.2.1.3
   H2O + D-glyceraldehyde + NAD(+) <=> 2 H(+) + NADH(2-) + D-glycerate  (intracellular)
   Genes: MW0142 or MW1861 or MW2046

3. triacylglycerol acylhydrolase, EC 3.1.1.3, 3.1.1.34, 3.1.1.79
   H2O + a triacylglycerol <=> H(+) + 1,2-diacyl-sn-glycerol + fatty acid anion  (intracellular)
   Genes: MW0297 or MW2590

4. UDPglucose:1,2-diacylglycerol 3-D-glucosyltransferase, EC 2.4.1.157
   H(+) + UDP + 3-D-Glucosyl-1,2-diacylglycerol <=> UDP-D-glucose(2-) + 1,2-diacyl-sn-glycerol  (intracellular)
   Genes: MW0898

5. 1,2-diacyl-sn-glycerol acylhydrolase, EC 3.1.1.-, 3.1.1.3, 3.1.1.79
   H2O + 1,2-diacyl-sn-glycerol <=> H(+) + a monoacylglycerol + fatty acid anion  (intracellular)
   Genes: MW0297 or MW2590

6. ATP:1,2-diacylglycerol 3-phosphotransferase, EC 2.7.1.107
   H(+) + a 1,2-diacylglycerol-3-phosphate + ADP <=> ATP + 1,2-diacyl-sn-glycerol  (intracellular)
   Genes: MW1521

7. 1,2-diacyl-sn-glycerol 3-phosphate phosphohydrolase, EC 3.1.3.4, 3.1.3.81
   1,2-diacyl-sn-glycerol + phosphate <=> a 1,2-diacylglycerol-3-phosphate + H2O  (intracellular)
   Genes: MW1521

8. acyl-CoA:1-acyl-sn-glycerol-3-phosphate 2-O-acyltransferase, EC 2.3.1.51
   a 1,2-diacylglycerol-3-phosphate + CoA <=> 1-acyl-sn-glycerol 3-phosphate + acyl-CoA  (intracellular)
   Genes: MW1669

9. acyl-CoA:sn-glycerol-3-phosphate 1-O-acyltransferase, EC 2.3.1.15
   CoA + 1-acyl-sn-glycerol 3-phosphate <=> acyl-CoA + sn-glycerol 3-phosphate(2-)  (intracellular)
   Genes: MW1112 or MW1240

10. acyl-CoA:1,2-diacyl-sn-glycerol O-acyltransferase, EC 2.3.1.20
   CoA + a triacylglycerol <=> acyl-CoA + 1,2-diacyl-sn-glycerol  (intracellular)
   Genes: MW0297 or MW2590

11. ATP:glycerol 3-phosphotransferase, EC 2.7.1.30
   H(+) + sn-glycerol 3-phosphate(2-) + ADP <=> ATP + alditol  (intracellular)
   Genes: MW1183

12. sn-glycerol-3-phosphate phosphohydrolase, EC 3.1.3.21
   H2O + sn-glycerol 3-phosphate(2-) <=> alditol + phosphate  (intracellular)
   Genes: MW1183

13. ATP:glycerone phosphotransferase, EC 2.7.1.29
   H(+) + ADP + glycerone phosphate <=> ATP + glycerone  (intracellular)
   Genes: MW0612 or MW0613